Fatty acid synthesis in Helicobacter pylori HLJHP253
Subsystem of AGORA2 Helicobacter pylori HLJHP253, a genome-scale metabolic model of Helicobacter pylori HLJHP253, version 2.01. It holds 99 reactions and 6 genes.
Reactions are grouped by the subsystem they have in other AGORA2 strains.

- 2-methylpropionyl-ACP,isobutyryl-ACP + H+ + Malonyl-[acyl-carrier protein] => 4-methyl-3-oxo-pentanoyl-ACP + acyl carrier protein + CO2 in the cytoplasm. 2-methylpropionyl-ACPmalonyl-[acyl-carrier-protein] C-acyltransferase (decarboxylating) (EC 2.3.1.41), encoded by B444_RS0104650 and B444_RS0102890.
- 4-methyl-3-oxo-pentanoyl-ACP + H+ + NADPH <=> 4-methyl-3-hydroxy-pentanoyl-ACP + NADP+ in the cytoplasm. 4-methyl-3-oxo-pentanoyl-ACPNADP+ oxidoreductase (EC 1.1.1.100), encoded by B444_RS0102880 or B444_RS0103455.
- 3-methylbutanoyl-ACP,isovaleryl-ACP + H+ + Malonyl-[acyl-carrier protein] => 5-methyl-3-oxo-hexanoyl-ACP + acyl carrier protein + CO2 in the cytoplasm. 3-methylbutanoyl-ACPmalonyl-[acyl-carrier-protein] C-acyltransferase (decarboxylating) (EC 2.3.1.41), encoded by B444_RS0102890 and B444_RS0104650.
- 5-methyl-3-oxo-hexanoyl-ACP + H+ + NADPH <=> 5-methyl-3-hydroxy-hexanoyl-ACP + NADP+ in the cytoplasm. 5-methyl-3-oxo-hexanoyl-ACPNADP+ oxidoreductase (EC 1.1.1.100), encoded by B444_RS0103455 or B444_RS0102880.
- 5-methyl-3-hydroxy-hexanoyl-ACP => 5-methyl-trans-hex-2-enoyl-ACP + H2O in the cytoplasm. 5-methyl-3-hydroxy-hexanoyl-ACP hydro-lyase (EC 4.2.1.59), no gene assigned.
- 5-methyl-trans-hex-2-enoyl-ACP + H+ + NADH => 5-methyl-hexanoyl-ACP + NAD+ in the cytoplasm. 5-methyl-trans-hex-2-enoyl-ACPNAD+ oxidoreductase (A-specific) (EC 1.3.1.9), encoded by B444_RS0104685.
- 5-methyl-hexanoyl-ACP + H+ + Malonyl-[acyl-carrier protein] => 7-methyl-3-oxo-octanoyl-ACP + acyl carrier protein + CO2 in the cytoplasm. 5-methyl-hexanoyl-ACPmalonyl-[acyl-carrier-protein] C-acyltransferase (decarboxylating) (EC 2.3.1.41), encoded by B444_RS0102890 and B444_RS0104650.
- 7-methyl-3-oxo-octanoyl-ACP + H+ + NADPH <=> 7-methyl-3-hydroxy-octanoyl-ACP + NADP+ in the cytoplasm. 7-methyl-3-oxo-octanoyl-ACPNADP+ oxidoreductase (EC 1.1.1.100), encoded by B444_RS0102880 or B444_RS0103455.
- 7-methyl-3-hydroxy-octanoyl-ACP => 7-methyl-trans-oct-2-enoyl-ACP + H2O in the cytoplasm. 7-methyl-3-hydroxy-octanoyl-ACP hydro-lyase (EC 4.2.1.59), no gene assigned.
- 7-methyl-trans-oct-2-enoyl-ACP + H+ + NADH => 7-methyl-octanoyl-ACP + NAD+ in the cytoplasm. 7-methyl-trans-oct-2-enoyl-ACPNAD+ oxidoreductase (A-specific) (EC 1.3.1.9), encoded by B444_RS0104685.
- 7-methyl-octanoyl-ACP + H+ + Malonyl-[acyl-carrier protein] => 9-methyl-3-oxo-decanoyl-ACP + acyl carrier protein + CO2 in the cytoplasm. 7-methyl-octanoyl-ACPmalonyl-[acyl-carrier-protein] C-acyltransferase (decarboxylating) (EC 2.3.1.41), encoded by B444_RS0104650 and B444_RS0102890.
- 9-methyl-3-oxo-decanoyl-ACP + H+ + NADPH <=> 9-methyl-3-hydroxy-decanoyl-ACP + NADP+ in the cytoplasm. 9-methyl-3-oxo-decanoyl-ACPNADP+ oxidoreductase (EC 1.1.1.100), encoded by B444_RS0103455 or B444_RS0102880.
- 9-methyl-3-hydroxy-decanoyl-ACP => 9-methyl-trans-dec-2-enoyl-ACP + H2O in the cytoplasm. 9-methyl-3-hydroxy-decanoyl-ACP hydro-lyase (EC 4.2.1.59), no gene assigned.
- 9-methyl-trans-dec-2-enoyl-ACP + H+ + NADH => 9-methyl-decanoyl-ACP + NAD+ in the cytoplasm. 9-methyl-trans-dec-2-enoyl-ACPNAD+ oxidoreductase (A-specific) (EC 1.3.1.9), encoded by B444_RS0104685.
- 9-methyl-decanoyl-ACP + H+ + Malonyl-[acyl-carrier protein] => 11-methyl-3-oxo-dodecanoyl-ACP + acyl carrier protein + CO2 in the cytoplasm. 9-methyl-decanoyl-ACPmalonyl-[acyl-carrier-protein] C-acyltransferase (decarboxylating) (EC 2.3.1.41), encoded by B444_RS0102890 and B444_RS0104650.
- 11-methyl-3-oxo-dodecanoyl-ACP + H+ + NADPH <=> 11-methyl-3-hydroxy-dodecanoyl-ACP + NADP+ in the cytoplasm. 11-methyl-3-oxo-dodecanoyl-ACPNADP+ oxidoreductase (EC 1.1.1.100), encoded by B444_RS0102880 or B444_RS0103455.
- 11-methyl-3-hydroxy-dodecanoyl-ACP => 11-methyl-trans-dodec-2-enoyl-ACP + H2O in the cytoplasm. 11-methyl-3-hydroxy-dodecanoyl-ACP hydro-lyase (EC 4.2.1.59), no gene assigned.
- 11-methyl-trans-dodec-2-enoyl-ACP + H+ + NADH => 11-methyl-dodecanoyl-ACP + NAD+ in the cytoplasm. 11-methyl-trans-dodec-2-enoyl-ACPNAD+ oxidoreductase (A-specific) (EC 1.3.1.9), encoded by B444_RS0104685.
- 11-methyl-dodecanoyl-ACP + H+ + Malonyl-[acyl-carrier protein] => 13-methyl-3-oxo-tetra-decanoyl-ACP + acyl carrier protein + CO2 in the cytoplasm. 11-methyl-dodecanoyl-ACPmalonyl-[acyl-carrier-protein] C-acyltransferase (decarboxylating) (EC 2.3.1.41), encoded by B444_RS0102890 and B444_RS0104650.
- 13-methyl-3-oxo-tetra-decanoyl-ACP + H+ + NADPH <=> 13-methyl-3-hydroxy-tetra-decanoyl-ACP + NADP+ in the cytoplasm. 13-methyl-3-oxo-tetra-decanoyl-ACPNADP+ oxidoreductase (EC 1.1.1.100), encoded by B444_RS0103455 or B444_RS0102880.
- 13-methyl-3-hydroxy-tetra-decanoyl-ACP => 13-methyl-trans-tetra-dec-2-enoyl-ACP + H2O in the cytoplasm. 13-methyl-3-hydroxy-tetra-decanoyl-ACP hydro-lyase (EC 4.2.1.59), no gene assigned.
- 13-methyl-trans-tetra-dec-2-enoyl-ACP + H+ + NADH => 13-methyl-tetra-decanoyl-ACP + NAD+ in the cytoplasm. 13-methyl-trans-tetra-dec-2-enoyl-ACPNAD+ oxidoreductase (A-specific) (EC 1.3.1.9), encoded by B444_RS0104685.
- 13-methyl-tetra-decanoyl-ACP + H+ + Malonyl-[acyl-carrier protein] => 15-methyl-3-oxo-hexa-decanoyl-ACP + acyl carrier protein + CO2 in the cytoplasm. 13-methyl-tetra-decanoyl-ACPmalonyl-[acyl-carrier-protein] C-acyltransferase (decarboxylating) (EC 2.3.1.41), encoded by B444_RS0102890 and B444_RS0104650.
- 15-methyl-3-oxo-hexa-decanoyl-ACP + H+ + NADPH <=> 15-methyl-3-hydroxy-hexa-decanoyl-ACP + NADP+ in the cytoplasm. 15-methyl-3-oxo-hexa-decanoyl-ACPNADP+ oxidoreductase (EC 1.1.1.100), encoded by B444_RS0103455 or B444_RS0102880.
- 15-methyl-3-hydroxy-hexa-decanoyl-ACP => 15-methyl-trans-hexa-dec-2-enoyl-ACP + H2O in the cytoplasm. 15-methyl-3-hydroxy-hexa-decanoyl-ACP hydro-lyase (EC 4.2.1.59), no gene assigned.
- 15-methyl-trans-hexa-dec-2-enoyl-ACP + H+ + NADH => 15-methyl-hexa-decanoyl-ACP + NAD+ in the cytoplasm. 15-methyl-trans-hexa-dec-2-enoyl-ACPNAD+ oxidoreductase (A-specific) (EC 1.3.1.9), encoded by B444_RS0104685.
- 2-methylbutanoyl-ACP,2-methylbutyryl-ACP + H+ + Malonyl-[acyl-carrier protein] => 4-methyl-3-oxo-hexanoyl-ACP + acyl carrier protein + CO2 in the cytoplasm. 4-methyl-3-oxo-hexanoyl-ACPmalonyl-[acyl-carrier-protein] C-acyltransferase (decarboxylating) (EC 2.3.1.41), encoded by B444_RS0102890 and B444_RS0104650.
- 4-methyl-3-oxo-hexanoyl-ACP + H+ + NADPH <=> 4-methyl-3-hydroxy-hexanoyl-ACP + NADP+ in the cytoplasm. 4-methyl-3-oxo-hexanoyl-ACPNADP+ oxidoreductase (EC 1.1.1.100), encoded by B444_RS0102880 or B444_RS0103455.
- 4-methyl-3-hydroxy-hexanoyl-ACP => 4-methyl-trans-hex-2-enoyl-ACP + H2O in the cytoplasm. 4-methyl-3-hydroxy-hexanoyl-ACP hydro-lyase (EC 4.2.1.59), no gene assigned.
- 4-methyl-trans-hex-2-enoyl-ACP + H+ + NADH => 4-methyl-hexanoyl-ACP + NAD+ in the cytoplasm. 4-methyl-trans-hex-2-enoyl-ACPNAD+ oxidoreductase (A-specific) (EC 1.3.1.9), encoded by B444_RS0104685.
- 4-methyl-hexanoyl-ACP + H+ + Malonyl-[acyl-carrier protein] => 6-methyl-3-oxo-octanoyl-ACP + acyl carrier protein + CO2 in the cytoplasm. 4-methyl-hexanoyl-ACPmalonyl-[acyl-carrier-protein] C-acyltransferase (decarboxylating) (EC 2.3.1.41), encoded by B444_RS0104650 and B444_RS0102890.
- 6-methyl-3-oxo-octanoyl-ACP + H+ + NADPH <=> 6-methyl-3-hydroxy-octanoyl-ACP + NADP+ in the cytoplasm. 6-methyl-3-oxo-octanoyl-ACPNADP+ oxidoreductase (EC 1.1.1.100), encoded by B444_RS0103455 or B444_RS0102880.
- 6-methyl-3-hydroxy-octanoyl-ACP => 6-methyl-trans-oct-2-enoyl-ACP + H2O in the cytoplasm. 6-methyl-3-hydroxy-octanoyl-ACP hydro-lyase (EC 4.2.1.59), no gene assigned.
- 6-methyl-trans-oct-2-enoyl-ACP + H+ + NADH => 6-methyl-octanoyl-ACP + NAD+ in the cytoplasm. 6-methyl-trans-oct-2-enoyl-ACPNAD+ oxidoreductase (A-specific) (EC 1.3.1.9), encoded by B444_RS0104685.
- 6-methyl-octanoyl-ACP + H+ + Malonyl-[acyl-carrier protein] => 8-methyl-3-oxo-decanoyl-ACP + acyl carrier protein + CO2 in the cytoplasm. 6-methyl-octanoyl-ACPmalonyl-[acyl-carrier-protein] C-acyltransferase (decarboxylating) (EC 2.3.1.41), encoded by B444_RS0102890 and B444_RS0104650.
- 8-methyl-3-oxo-decanoyl-ACP + H+ + NADPH <=> 8-methyl-3-hydroxy-decanoyl-ACP + NADP+ in the cytoplasm. 8-methyl-3-oxo-decanoyl-ACPNADP+ oxidoreductase (EC 1.1.1.100), encoded by B444_RS0102880 or B444_RS0103455.
- 8-methyl-3-hydroxy-decanoyl-ACP => 8-methyl-trans-dec-2-enoyl-ACP + H2O in the cytoplasm. 8-methyl-3-hydroxy-decanoyl-ACP hydro-lyase (EC 4.2.1.59), no gene assigned.
- 8-methyl-trans-dec-2-enoyl-ACP + H+ + NADH => 8-methyl-decanoyl-ACP + NAD+ in the cytoplasm. 8-methyl-trans-dec-2-enoyl-ACPNAD+ oxidoreductase (A-specific) (EC 1.3.1.9), encoded by B444_RS0104685.
- 8-methyl-decanoyl-ACP + H+ + Malonyl-[acyl-carrier protein] => 10-methyl-3-oxo-dodecanoyl-ACP + acyl carrier protein + CO2 in the cytoplasm. 8-methyl-decanoyl-ACPmalonyl-[acyl-carrier-protein] C-acyltransferase (decarboxylating) (EC 2.3.1.41), encoded by B444_RS0104650 and B444_RS0102890.
- 10-methyl-3-oxo-dodecanoyl-ACP + H+ + NADPH <=> 10-methyl-3-hydroxy-dodecanoyl-ACP + NADP+ in the cytoplasm. 10-methyl-3-oxo-dodecanoyl-ACPNADP+ oxidoreductase (EC 1.1.1.100), encoded by B444_RS0103455 or B444_RS0102880.
- 10-methyl-3-hydroxy-dodecanoyl-ACP => 10-methyl-trans-dodec-2-enoyl-ACP + H2O in the cytoplasm. 10-methyl-3-hydroxy-dodecanoyl-ACP hydro-lyase (EC 4.2.1.59), no gene assigned.
- 10-methyl-trans-dodec-2-enoyl-ACP + H+ + NADH => 10-methyl-dodecanoyl-ACP + NAD+ in the cytoplasm. 10-methyl-trans-dodec-2-enoyl-ACPNAD+ oxidoreductase (A-specific) (EC 1.3.1.9), encoded by B444_RS0104685.
- 10-methyl-dodecanoyl-ACP + H+ + Malonyl-[acyl-carrier protein] => 12-methyl-3-oxo-tetra-decanoyl-ACP + acyl carrier protein + CO2 in the cytoplasm. 10-methyl-dodecanoyl-ACPmalonyl-[acyl-carrier-protein] C-acyltransferase (decarboxylating) (EC 2.3.1.41), encoded by B444_RS0102890 and B444_RS0104650.
- 12-methyl-3-oxo-tetra-decanoyl-ACP + H+ + NADPH <=> 12-methyl-3-hydroxy-tetra-decanoyl-ACP + NADP+ in the cytoplasm. 12-methyl-3-oxo-tetra-decanoyl-ACPNADP+ oxidoreductase (EC 1.1.1.100), encoded by B444_RS0102880 or B444_RS0103455.
- 12-methyl-3-hydroxy-tetra-decanoyl-ACP => 12-methyl-trans-tetra-dec-2-enoyl-ACP + H2O in the cytoplasm. 12-methyl-3-hydroxy-tetra-decanoyl-ACP hydro-lyase (EC 4.2.1.59), no gene assigned.
- 12-methyl-trans-tetra-dec-2-enoyl-ACP + H+ + NADH => 12-methyl-tetra-decanoyl-ACP + NAD+ in the cytoplasm. 12-methyl-trans-tetra-dec-2-enoyl-ACPNAD+ oxidoreductase (A-specific) (EC 1.3.1.9), encoded by B444_RS0104685.
- 12-methyl-tetra-decanoyl-ACP + H+ + Malonyl-[acyl-carrier protein] => 14-methyl-3-oxo-hexa-decanoyl-ACP + acyl carrier protein + CO2 in the cytoplasm. 12-methyl-tetra-decanoyl-ACPmalonyl-[acyl-carrier-protein] C-acyltransferase (decarboxylating) (EC 2.3.1.41), encoded by B444_RS0102890 and B444_RS0104650.
- 14-methyl-3-oxo-hexa-decanoyl-ACP + H+ + NADPH <=> 14-methyl-3-hydroxy-hexa-decanoyl-ACP + NADP+ in the cytoplasm. 14-methyl-3-oxo-hexa-decanoyl-ACPNADP+ oxidoreductase (EC 1.1.1.100), encoded by B444_RS0102880 or B444_RS0103455.
- 14-methyl-3-hydroxy-hexa-decanoyl-ACP => 14-methyl-trans-hexa-dec-2-enoyl-ACP + H2O in the cytoplasm. 14-methyl-3-hydroxy-hexa-decanoyl-ACP hydro-lyase (EC 4.2.1.59), no gene assigned.
- 14-methyl-trans-hexa-dec-2-enoyl-ACP + H+ + NADH => 14-methyl-hexa-decanoyl-ACP + NAD+ in the cytoplasm. 14-methyl-trans-hexa-dec-2-enoyl-ACPNAD+ oxidoreductase (A-specific) (EC 1.3.1.9), encoded by B444_RS0104685.
- 10-methyl-trans-undec-2-enoyl-ACP + H+ + NADH => 10-methyl-undecanoyl-ACP + NAD+ in the cytoplasm. 10-methyl-trans-undec-2-enoyl-ACPNAD+ oxidoreductase (A-specific) (EC 1.3.1.9), encoded by B444_RS0104685.
- 10-methyl-undecanoyl-ACP + H+ + Malonyl-[acyl-carrier protein] => 12-methyl-3-oxo-tridecanoyl-ACP + acyl carrier protein + CO2 in the cytoplasm. 10-methyl-undecanoyl-ACPmalonyl-[acyl-carrier-protein] C-acyltransferase (decarboxylating) (EC 2.3.1.41), encoded by B444_RS0102890 and B444_RS0104650.
- 12-methyl-3-oxo-tridecanoyl-ACP + H+ + NADPH <=> 12-methyl-3-hydroxy-tridecanoyl-ACP + NADP+ in the cytoplasm. 12-methyl-3-oxo-tridecanoyl-ACPNADP+ oxidoreductase (EC 1.1.1.100), encoded by B444_RS0103455 or B444_RS0102880.
- 12-methyl-trans-tridec-2-enoyl-ACP + H+ + NADH => 12-methyl-tridecanoyl-ACP + NAD+ in the cytoplasm. 12-methyl-trans-tridec-2-enoyl-ACPNAD+ oxidoreductase (A-specific) (EC 1.3.1.9), encoded by B444_RS0104685.
- 12-methyl-tridecanoyl-ACP + H+ + Malonyl-[acyl-carrier protein] => 14-methyl-3-oxo-pentadecanoyl-ACP + acyl carrier protein + CO2 in the cytoplasm. 12-methyl-tridecanoyl-ACPmalonyl-[acyl-carrier-protein] C-acyltransferase (decarboxylating) (EC 2.3.1.41), encoded by B444_RS0102890 and B444_RS0104650.
- 14-methyl-3-oxo-pentadecanoyl-ACP + H+ + NADPH <=> 14-methyl-3-hydroxy-pentadecanoyl-ACP + NADP+ in the cytoplasm. 14-methyl-3-oxo-pentadecanoyl-ACPNADP+ oxidoreductase (EC 1.1.1.100), encoded by B444_RS0103455 or B444_RS0102880.
- 14-methyl-trans-pentadec-2-enoyl-ACP + H+ + NADH => 14-methyl-pentadecanoyl-ACP + NAD+ in the cytoplasm. 14-methyl-trans-pentadec-2-enoyl-ACPNAD+ oxidoreductase (A-specific) (EC 1.3.1.9), encoded by B444_RS0104685.
- 4-methyl-trans-pent-2-enoyl-ACP + H+ + NADH => 4-methyl-pentanoyl-ACP + NAD+ in the cytoplasm. 4-methyl-trans-pent-2-enoyl-ACPNAD+ oxidoreductase (A-specific) (EC 1.3.1.9), encoded by B444_RS0104685.
- 4-methyl-pentanoyl-ACP + H+ + Malonyl-[acyl-carrier protein] => 6-methyl-3-oxo-heptanoyl-ACP + acyl carrier protein + CO2 in the cytoplasm. 4-methyl-pentanoyl-ACPmalonyl-[acyl-carrier-protein] C-acyltransferase (decarboxylating) (EC 2.3.1.41), encoded by B444_RS0104650 and B444_RS0102890.
- 6-methyl-3-oxo-heptanoyl-ACP + H+ + NADPH <=> 6-methyl-3-hydroxy-heptanoyl-ACP + NADP+ in the cytoplasm. 6-methyl-3-oxo-heptanoyl-ACPNADP+ oxidoreductase (EC 1.1.1.100), encoded by B444_RS0103455 or B444_RS0102880.
- 6-methyl-trans-hept-2-enoyl-ACP + H+ + NADH => 6-methyl-heptanoyl-ACP + NAD+ in the cytoplasm. 6-methyl-trans-hept-2-enoyl-ACPNAD+ oxidoreductase (A-specific) (EC 1.3.1.9), encoded by B444_RS0104685.
- 6-methyl-heptanoyl-ACP + H+ + Malonyl-[acyl-carrier protein] => 8-methyl-3-oxo-nonanoyl-ACP + acyl carrier protein + CO2 in the cytoplasm. 6-methyl-heptanoyl-ACPmalonyl-[acyl-carrier-protein] C-acyltransferase (decarboxylating) (EC 2.3.1.41), encoded by B444_RS0104650 and B444_RS0102890.
- 8-methyl-3-oxo-nonanoyl-ACP + H+ + NADPH <=> 8-methyl-3-hydroxy-nonanoyl-ACP + NADP+ in the cytoplasm. 8-methyl-3-oxo-nonanoyl-ACPNADP+ oxidoreductase (EC 1.1.1.100), encoded by B444_RS0102880 or B444_RS0103455.
- 8-methyl-trans-non-2-enoyl-ACP + H+ + NADH => 8-methyl-nonanoyl-ACP + NAD+ in the cytoplasm. 8-methyl-trans-non-2-enoyl-ACPNAD+ oxidoreductase (A-specific) (EC 1.3.1.9), encoded by B444_RS0104685.
- 8-methyl-nonanoyl-ACP + H+ + Malonyl-[acyl-carrier protein] => 10-methyl-3-oxo-undecanoyl-ACP + acyl carrier protein + CO2 in the cytoplasm. 8-methyl-nonanoyl-ACPmalonyl-[acyl-carrier-protein] C-acyltransferase (decarboxylating) (EC 2.3.1.41), encoded by B444_RS0102890 and B444_RS0104650.
- 10-methyl-3-oxo-undecanoyl-ACP + H+ + NADPH <=> 10-methyl-3-hydroxy-undecanoyl-ACP + NADP+ in the cytoplasm. 10-methyl-3-oxo-undecanoyl-ACPNADP+ oxidoreductase (EC 1.1.1.100), encoded by B444_RS0102880 or B444_RS0103455.
- Acetyl-ACP + H+ + Malonyl-[acyl-carrier protein] => acyl carrier protein + Acetoacetyl-ACP + CO2 in the cytoplasm. beta-ketoacyl-ACP synthase (EC 2.3.1.41), encoded by B444_RS0102890 and B444_RS0104650.
- Acetoacetyl-ACP + H+ + NADPH <=> (3R)-3-Hydroxyacyl-[acyl-carrier protein] + NADP+ in the cytoplasm. 3-oxoacyl-[acyl-carrier-protein] reductase (n-C4:0) (EC 1.1.1.100), encoded by B444_RS0102880 or B444_RS0103455 or WP_017283835.1.
- (3R)-3-Hydroxyacyl-[acyl-carrier protein] => But-2-enoyl-[acyl-carrier protein] + H2O in the cytoplasm. 3-hydroxyacyl-[acyl-carrier-protein] dehydratase (n-C4:0) (EC 4.2.1.59), no gene assigned.
- But-2-enoyl-[acyl-carrier protein] + H+ + NADH => Butyryl-ACP (n-C4:0ACP) + NAD+ in the cytoplasm. enoyl-[acyl-carrier-protein] reductase (NADH) (n-C4:0) (EC 1.3.1.9), encoded by B444_RS0104685.
- Butyryl-ACP (n-C4:0ACP) + H+ + Malonyl-[acyl-carrier protein] => 3-Oxohexanoyl-[acyl-carrier protein] + acyl carrier protein + CO2 in the cytoplasm. 3-oxoacyl-[acyl-carrier-protein] synthase (n-C6:0) (EC 2.3.1.41), encoded by B444_RS0104650 and B444_RS0102890.
- 3-Oxohexanoyl-[acyl-carrier protein] + H+ + NADPH <=> (R)-3-Hydroxyhexanoyl-[acyl-carrier protein] + NADP+ in the cytoplasm. 3-oxoacyl-[acyl-carrier-protein] reductase (n-C6:0) (EC 1.1.1.100), encoded by B444_RS0102880 or B444_RS0103455 or WP_017283835.1.
- (R)-3-Hydroxyhexanoyl-[acyl-carrier protein] => H2O + trans-Hex-2-enoyl-[acyl-carrier protein] in the cytoplasm. 3-hydroxyacyl-[acyl-carrier-protein] dehydratase (n-C6:0) (EC 4.2.1.59), no gene assigned.
- H+ + NADH + trans-Hex-2-enoyl-[acyl-carrier protein] => Hexanoyl-ACP (n-C6:0ACP) + NAD+ in the cytoplasm. enoyl-[acyl-carrier-protein] reductase (NADH) (n-C6:0) (EC 1.3.1.9), encoded by B444_RS0104685.
- H+ + Hexanoyl-ACP (n-C6:0ACP) + Malonyl-[acyl-carrier protein] => 3-Oxooctanoyl-[acyl-carrier protein] + acyl carrier protein + CO2 in the cytoplasm. 3-oxoacyl-[acyl-carrier-protein] synthase (n-C8:0) (EC 2.3.1.41), encoded by B444_RS0104650 and B444_RS0102890.
- 3-Oxooctanoyl-[acyl-carrier protein] + H+ + NADPH <=> (R)-3-Hydroxyoctanoyl-[acyl-carrier protein] + NADP+ in the cytoplasm. 3-oxoacyl-[acyl-carrier-protein] reductase (n-C8:0) (EC 1.1.1.100), encoded by B444_RS0103455 or B444_RS0102880 or WP_017283835.1.
- (R)-3-Hydroxyoctanoyl-[acyl-carrier protein] => H2O + trans-Oct-2-enoyl-[acyl-carrier protein] in the cytoplasm. 3-hydroxyacyl-[acyl-carrier-protein] dehydratase (n-C8:0) (EC 4.2.1.59), no gene assigned.
- H+ + NADH + trans-Oct-2-enoyl-[acyl-carrier protein] => NAD+ + Octanoyl-ACP (n-C8:0ACP) in the cytoplasm. enoyl-[acyl-carrier-protein] reductase (NADH) (n-C8:0) (EC 1.3.1.9), encoded by B444_RS0104685.
- H+ + Malonyl-[acyl-carrier protein] + Octanoyl-ACP (n-C8:0ACP) => 3-Oxodecanoyl-[acyl-carrier protein] + acyl carrier protein + CO2 in the cytoplasm. 3-oxoacyl-[acyl-carrier-protein] synthase (n-C10:0) (EC 2.3.1.41), encoded by B444_RS0102890 and B444_RS0104650.
- 3-Oxodecanoyl-[acyl-carrier protein] + H+ + NADPH <=> (R)-3-Hydroxydecanoyl-[acyl-carrier protein] + NADP+ in the cytoplasm. 3-oxoacyl-[acyl-carrier-protein] reductase (n-C10:0) (EC 1.1.1.100), encoded by B444_RS0103455 or B444_RS0102880 or WP_017283835.1.
- (R)-3-Hydroxydecanoyl-[acyl-carrier protein] => H2O + trans-Dec-2-enoyl-[acyl-carrier protein] in the cytoplasm. 3-hydroxyacyl-[acyl-carrier-protein] dehydratase (n-C10:0) (EC 4.2.1.59), no gene assigned.
- H+ + NADH + trans-Dec-2-enoyl-[acyl-carrier protein] => Decanoyl-ACP (n-C10:0ACP) + NAD+ in the cytoplasm. enoyl-[acyl-carrier-protein] reductase (NADH) (n-C10:0) (EC 1.3.1.9), encoded by B444_RS0104685.
- Decanoyl-ACP (n-C10:0ACP) + H+ + Malonyl-[acyl-carrier protein] => 3-Oxododecanoyl-[acyl-carrier protein] + acyl carrier protein + CO2 in the cytoplasm. 3-oxoacyl-[acyl-carrier-protein] synthase (n-C12:0) (EC 2.3.1.41), encoded by B444_RS0104650 and B444_RS0102890.
- 3-Oxododecanoyl-[acyl-carrier protein] + H+ + NADPH <=> (R)-3-Hydroxydodecanoyl-[acyl-carrier protein] + NADP+ in the cytoplasm. 3-oxoacyl-[acyl-carrier-protein] reductase (n-C12:0) (EC 1.1.1.100), encoded by B444_RS0102880 or B444_RS0103455 or WP_017283835.1.
- (R)-3-Hydroxydodecanoyl-[acyl-carrier protein] => H2O + trans-Dodec-2-enoyl-[acyl-carrier protein] in the cytoplasm. 3-hydroxyacyl-[acyl-carrier-protein] dehydratase (n-C12:0) (EC 4.2.1.59), no gene assigned.
- H+ + NADH + trans-Dodec-2-enoyl-[acyl-carrier protein] => Dodecanoyl-ACP (n-C12:0ACP) + NAD+ in the cytoplasm. enoyl-[acyl-carrier-protein] reductase (NADH) (n-C12:0) (EC 1.3.1.9), encoded by B444_RS0104685.
- Dodecanoyl-ACP (n-C12:0ACP) + H+ + Malonyl-[acyl-carrier protein] => 3-Oxotetradecanoyl-[acyl-carrier protein] + acyl carrier protein + CO2 in the cytoplasm. 3-oxoacyl-[acyl-carrier-protein] synthase (n-C14:0) (EC 2.3.1.41), encoded by B444_RS0102890 and B444_RS0104650.
- 3-Oxotetradecanoyl-[acyl-carrier protein] + H+ + NADPH <=> (R)-3-Hydroxytetradecanoyl-[acyl-carrier protein] + NADP+ in the cytoplasm. 3-oxoacyl-[acyl-carrier-protein] reductase (n-C14:0) (EC 1.1.1.100), encoded by B444_RS0103455 or B444_RS0102880 or WP_017283835.1.
- (R)-3-Hydroxytetradecanoyl-[acyl-carrier protein] => H2O + trans-Tetradec-2-enoyl-[acyl-carrier protein] in the cytoplasm. 3-hydroxyacyl-[acyl-carrier-protein] dehydratase (n-C14:0) (EC 4.2.1.59), no gene assigned.
- H+ + NADH + trans-Tetradec-2-enoyl-[acyl-carrier protein] => Myristoyl-ACP (n-C14:0ACP) + NAD+ in the cytoplasm. enoyl-[acyl-carrier-protein] reductase (NADH) (n-C14:0) (EC 1.3.1.9), encoded by B444_RS0104685.
- H+ + Malonyl-[acyl-carrier protein] + Myristoyl-ACP (n-C14:0ACP) => 3-Oxohexadecanoyl-[acyl-carrier protein] + acyl carrier protein + CO2 in the cytoplasm. 3-oxoacyl-[acyl-carrier-protein] synthase (n-C16:0) (EC 2.3.1.41), encoded by B444_RS0104650 and B444_RS0102890.
- 3-Oxohexadecanoyl-[acyl-carrier protein] + H+ + NADPH <=> R-3-hydroxypalmitoyl-[acyl-carrier protein] + NADP+ in the cytoplasm. 3-oxoacyl-[acyl-carrier-protein] reductase (n-C16:0) (EC 1.1.1.100), encoded by B444_RS0103455 or B444_RS0102880 or WP_017283835.1.
- R-3-hydroxypalmitoyl-[acyl-carrier protein] => H2O + trans-Hexadec-2-enoyl-[acyl-carrier protein] in the cytoplasm. 3-hydroxyacyl-[acyl-carrier-protein] dehydratase (n-C16:0) (EC 4.2.1.59), no gene assigned.
- H+ + NADH + trans-Hexadec-2-enoyl-[acyl-carrier protein] => NAD+ + Palmitoyl-ACP (n-C16:0ACP) in the cytoplasm. enoyl-[acyl-carrier-protein] reductase (NADH) (n-C16:0) (EC 1.3.1.9), encoded by B444_RS0104685.
- H+ + Malonyl-[acyl-carrier protein] + Palmitoyl-ACP (n-C16:0ACP) => 3-Oxooctadecanoyl-[acyl-carrier protein] + acyl carrier protein + CO2 in the cytoplasm. 3-oxoacyl-[acyl-carrier-protein] synthase (n-C18:0) (EC 2.3.1.41), encoded by B444_RS0104650 and B444_RS0102890.
- 3-Oxooctadecanoyl-[acyl-carrier protein] + H+ + NADPH <=> (R)-3-Hydroxyoctadecanoyl-[acyl-carrier protein] + NADP+ in the cytoplasm. 3-oxoacyl-[acyl-carrier-protein] reductase (n-C18:0) (EC 1.1.1.100), encoded by B444_RS0102880 or B444_RS0103455.
- (R)-3-Hydroxyoctadecanoyl-[acyl-carrier protein] => H2O + trans-octadec-2-enoyl-[acyl-carrier protein] in the cytoplasm. 3-hydroxyacyl-[acyl-carrier-protein] dehydratase (n-C18:0) (EC 4.2.1.59), no gene assigned.
- H+ + NADH + trans-octadec-2-enoyl-[acyl-carrier protein] => NAD+ + Octadecanoyl-ACP (n-C18:0ACP) in the cytoplasm. enoyl-[acyl-carrier-protein] reductase (NADH) (n-C18:0) (EC 1.3.1.9), encoded by B444_RS0104685.
- 3-Oxostearoyl-ACP + H+ + NADPH => 3-Hydroxystearoyl-ACP + NADP+ in the cytoplasm. Fatty Acid Synthase Polyunsaturated Fatty Acid Biosynthesis (EC 2.3.1.85), encoded by WP_017283835.1.